# Cardiolipin Biosynthesis CL(18:0/18:4(6Z,9Z,12Z,15Z)/16:0/18:4(6Z,9Z,12Z,15Z)) (SMP0290191)

Organism: Mus musculus
Category: Metabolite Pathway / Metabolic

## Summary
Cardiolipin (CL) is an important component of the inner mitochondrial membrane where it constitutes about 20% of the total lipid composition. It is essential for the optimal function of numerous enzymes that are involved in mitochondrial energy metabolism (Wikipedia). Cardiolipin biosynthesis occurs mainly in the mitochondria, but there also exists an alternative synthesis route for CDP-diacylglycerol that takes place in the endoplasmic reticulum. This second route may supplement this pathway. All membrane-localized enzymes are coloured dark green in the image. First, dihydroxyacetone phosphate (or glycerone phosphate) from glycolysis is used by the cytosolic enzyme glycerol-3-phosphate dehydrogenase [NAD(+)] to synthesize sn-glycerol 3-phosphate. Second, the mitochondrial outer membrane enzyme glycerol-3-phosphate acyltransferase esterifies an acyl-group to the sn-1 position of sn-glycerol 3-phosphate to form 1-acyl-sn-glycerol 3-phosphate (lysophosphatidic acid or LPA). Third, the enzyme 1-acyl-sn-glycerol-3-phosphate acyltransferase converts LPA into phosphatidic acid (PA or 1,2-diacyl-sn-glycerol 3-phosphate) by esterifying an acyl-group to the sn-2 position of the glycerol backbone. PA is then transferred to the inner mitochondrial membrane to continue cardiolipin synthesis. Fourth, magnesium-dependent phosphatidate cytidylyltransferase catalyzes the conversion of PA into CDP-diacylglycerol. Fifth, CDP-diacylglycerol--glycerol-3-phosphate 3-phosphatidyltransferase synthesizes phosphatidylglycerophosphate (PGP). Sixth, phosphatidylglycerophosphatase and protein-tyrosine phosphatase dephosphorylates PGP to form phosphatidylglycerol (PG). Last, cardiolipin synthase catalyzes the synthesis of cardiolipin by transferring a phosphatidyl group from a second CDP-diacylglycerol to PG. It requires a divalent metal cation cofactor.

## Proteins
Glycerol-3-phosphate dehydrogenase [NAD(+)], cytoplasmic (Gpd1, P13707); Glycerol-3-phosphate dehydrogenase [NAD(+)], cytoplasmic (Gpd1, Q5DTS5); 1-Acyl-sn-glycerol-3-phosphate acyltransferase epsilon (Agpat5, Q9D1E8); 1-acyl-sn-glycerol-3-phosphate acyltransferase epsilon (Agpat5, Q8CGN6); Phosphatidate cytidylyltransferase 2 (Cds2, Q99L43); Phosphatidate cytidylyltransferase 2 (Cds2, Q6NSU1); CDP-diacylglycerol--glycerol-3-phosphate 3-phosphatidyltransferase, mitochondrial (Pgs1, Q8BHF7); CDP-diacylglycerol--glycerol-3-phosphate 3-phosphatidyltransferase, mitochondrial (Pgs1, Q8R4R7); Phosphatidylglycerophosphatase and protein-tyrosine phosphatase 1 (Ptpmt1, Q66GT5); Phosphatidylglycerophosphatase and protein-tyrosine phosphatase 1 (Ptpmt1, Q9D622); Glycerol-3-phosphate acyltransferase; Cardiolipin synthase

## Genes in the diagram
Gpam, Crls1

## Metabolites
Coenzyme A; Cytidine monophosphate; Cytidine triphosphate; Dihydroxyacetone phosphate; Glycerol 3-phosphate; Heptadecanoyl-CoA; Hydrogen Ion; LysoPA(18:0/0:0); NAD; NADH; PA(18:0/18:4(6Z,9Z,12Z,15Z)); PG(16:0/16:0); Phosphate; Pyrophosphate; Stearidonoyl-CoA; Water

## Reactions among these elements
1. Dihydroxyacetone phosphate + NADH => Glycerol 3-phosphate + NAD; catalyst: Glycerol-3-phosphate dehydrogenase [NAD(+)], cytoplasmic (Gpd1)
2. LysoPA(18:0/0:0) + Stearidonoyl-CoA => Coenzyme A + PA(18:0/18:4(6Z,9Z,12Z,15Z)); catalyst: 1-Acyl-sn-glycerol-3-phosphate acyltransferase epsilon

## References
PMID 3027100, PMID 3755721, PMID 3015943, PMID 1721057, PMID 16682971, PMID 16141072